Transport, Outer Membrane Porin in an organism or community that the file does not name
Subsystem of ZS_bin_18_pep (JianfengLiu1/Biohydrogen_GEMs_iMeta), a genome-scale metabolic model of an organism or community that the file does not name. It holds 23 reactions.
The model file names no subsystems; reactions are grouped by the subsystem or pathway that their identifiers have in BiGG, VMH, KEGG or MetaCyc, so a group may be only a fragment of its pathway.

1. LalaDgluMdap (tripeptide) transport via diffusion (extracellular to periplasm)
   L-alanine-D-glutamate-meso-2,6-diaminoheptanedioate [extracellular space] <=> L-alanine-D-glutamate-meso-2,6-diaminoheptanedioate [periplasm]
   MetaNetX MNXR94971

2. N-acetylmuramate transport via diffusion (extracellular to periplasm)
   N-Acetylmuramate [extracellular space] => N-Acetylmuramate [periplasm]
   MetaNetX MNXR95279

3. D-alanyl-D-alanine (DalaDala) transport via diffusion (extracellular to periplasm)
   D-Alanyl-D-alanine [extracellular space] <=> D-Alanyl-D-alanine [periplasm]
   MetaNetX MNXR95679

4. L-arginine transport via diffusion (extracellular to periplasm)
   L-Arginine [extracellular space] <=> L-Arginine [periplasm]
   Rhea 32143, 32144; MetaNetX MNXR95951

5. Cellobiose transport transport via diffusion extracellular to periplasm
   Cellobiose [extracellular space] <=> Cellobiose [periplasm]
   MetaNetX MNXR96760

6. CO2 transport via diffusion (extracellular to periplasm)
   CO2 [extracellular space] <=> CO2 [periplasm]
   Genes: none (spontaneous)
   MetaNetX MNXR96810

7. D-galactose transport via diffusion (extracellular to periplasm)
   D-Galactose [extracellular space] <=> D-Galactose [periplasm]
   Rhea 34915, 34916; MetaNetX MNXR100025

8. L-glutamine transport via diffusion (extracellular to periplasm)
   L-Glutamine [extracellular space] <=> L-Glutamine [periplasm]
   MetaNetX MNXR100259

9. H2O transport via diffusion (extracellular to periplasm)
   H2O [extracellular space] <=> H2O [periplasm]
   Genes: none (spontaneous)
   Rhea 29667, 29668; MetaNetX MNXR98641

10. Potassium transport via diffusion (extracellular to periplasm)
   Potassium [extracellular space] <=> Potassium [periplasm]
   Rhea 29463, 29464; MetaNetX MNXR100950

11. L-alanyl-L-glutamate transport via diffusion (extracellular to periplasm)
   L-alanine-L-glutamate [extracellular space] <=> L-alanine-L-glutamate [periplasm]
   Rhea 35135, 35136; MetaNetX MNXR101005

12. L-leucine transport via diffusion (extracellular to periplasm)
   L-Leucine [extracellular space] <=> L-Leucine [periplasm]
   MetaNetX MNXR101057

13. Melibiose transport via diffusion (extracellular to periplasm)
   Melibiose [extracellular space] <=> Melibiose [periplasm]
   MetaNetX MNXR138589

14. Magnesium (Mg+2) transport via diffusion (extracellular to periplasm)
   Magnesium [extracellular space] <=> Magnesium [periplasm]
   Rhea 29827, 29828; MetaNetX MNXR101507

15. Sodium transport via diffusion (extracellular to periplasm)
   Sodium [extracellular space] <=> Sodium [periplasm]
   Rhea 34963, 34964; MetaNetX MNXR101804

16. Ammonia transport via diffusion (extracellular to periplasm)
   Ammonium [extracellular space] <=> Ammonium [periplasm]
   Genes: none (spontaneous)
   Rhea 28747, 28748; MetaNetX MNXR101950

17. Oxygen transport via diffusion (extracellular to periplasm)
   O2 [extracellular space] <=> O2 [periplasm]
   Genes: none (spontaneous)
   MetaNetX MNXR102090

18. L-Prolinylglycine transport via diffusion (extracellular to periplasm)
   L-Prolinylglycine [extracellular space] <=> L-Prolinylglycine [periplasm]
   MetaNetX MNXR103191

19. Putrescine transport via diffusion (extracellular to periplasm)
   Putrescine [extracellular space] <=> Putrescine [periplasm]
   MetaNetX MNXR103339

20. Ribose 5-phosphate transport via diffusion (extracellular to periplasm)
   Alpha-D-Ribose 5-phosphate [extracellular space] <=> Alpha-D-Ribose 5-phosphate [periplasm]
   MetaNetX MNXR103411

21. Raffinose transport transport via diffusion extracellular to periplasm
   Raffinose [extracellular space] <=> Raffinose [periplasm]
   MetaNetX MNXR103418

22. L-threonine transport via diffusion (extracellular to periplasm)
   L-Threonine [extracellular space] <=> L-Threonine [periplasm]
   Rhea 35019, 35020; MetaNetX MNXR104852

23. Xanthine transport via diffusion (extracellular to periplasm)
   Xanthine [extracellular space] <=> Xanthine [periplasm]
   MetaNetX MNXR105226